Sucrose Metabolism in Bacillus anthracis str. 'Ames Ancestor'
Subsystem of Bacillus_anthracis_str._'Ames_Ancestor'_SEED_model (yw595/SEED), a genome-scale metabolic model of Bacillus anthracis str. 'Ames Ancestor'. It holds 3 reactions and 3 genes.

1. ATP:D-glucose 6-phosphotransferase (rxn01169), EC 2.7.1.1
   ATP + beta-D-Glucose <-> ADP + beta-D-Glucose 6-phosphate  (cytosol)
   Genes: peg.4446

2. ATP:alpha-D-glucose-1-phosphate adenyltransferase (rxn00695), EC 2.7.7.27
   ATP + Glucose-1-phosphate <-> PPi + ADPglucose  (cytosol)
   Genes: peg.5041 and peg.5042

3. ATP:D-glucose 6-phosphotransferase (rxn00216), EC 2.7.1.2
   ATP + D-Glucose <-> ADP + D-glucose-6-phosphate  (cytosol)
   Genes: peg.4446

Genes: peg.4446, peg.5041, peg.5042